Folate Metabolism in an organism or community that the file does not name
Subsystem of SRR9219895.asm1 (Gibbons-Lab/2021_microbiome_course_data), a genome-scale metabolic model of an organism or community that the file does not name. It holds 12 reactions and 11 genes.
The model file names no subsystems; reactions are grouped by the subsystem or pathway that their identifiers have in BiGG, VMH, KEGG or MetaCyc, so a group may be only a fragment of its pathway.

- 2-Amino-4-hydroxy-6-(erythro-1,2,3-trihydroxypropyl)dihydropteridine triphosphate + 3 H2O -> Dihydroneopterin + 2 H+ + 3 Phosphate in the cytosol. Alkaline phosphatase  Dihydroneopterin (EC 3.1.3.1), encoded by k141_95_48.
- Folate + Nicotinamide adenine dinucleotide phosphate - reduced + H+ -> 7,8-Dihydrofolate + Nicotinamide adenine dinucleotide phosphate in the cytosol. Folate reductase (EC 1.5.1.3), encoded by k141_137_10 or k141_33_63.
- ATP + Formate + 5,6,7,8-Tetrahydrofolate -> 10-Formyltetrahydrofolate + ADP + Phosphate in the cytosol. Formate-tetrahydrofolate ligase (EC 6.3.4.3), encoded by k141_132_33 or k141_197_16.
- H2O + 5,10-Methenyltetrahydrofolate <-> 10-Formyltetrahydrofolate + H+ in the cytosol. Methenyltetrahydrofolate cyclohydrolase (EC 1.5.1.15, 3.5.4.9), encoded by k141_132_33 or k141_197_16.
- Glycolaldehyde + H2O + Nicotinamide adenine dinucleotide -> Glycolate + 2 H+ + Nicotinamide adenine dinucleotide - reduced in the cytosol. Glycolaldehyde dehydrogenase (EC 1.2.1.21), encoded by k141_152_20.
- Glycine + Nicotinamide adenine dinucleotide + 5,6,7,8-Tetrahydrofolate -> CO2 + 5,10-Methylenetetrahydrofolate + Nicotinamide adenine dinucleotide - reduced + Ammonium in the cytosol. Glycine Cleavage System (EC 1.4.4.2, 1.8.1.4, 2.1.2.10), encoded by k141_190_53 or (k141_154_4 and k141_190_53).
- 5,10-Methylenetetrahydrofolate + Nicotinamide adenine dinucleotide phosphate <-> 5,10-Methenyltetrahydrofolate + Nicotinamide adenine dinucleotide phosphate - reduced in the cytosol. Methylenetetrahydrofolate dehydrogenase (NADP) (EC 1.5.1.5), encoded by k141_132_33 or k141_197_16.
- H2O + 5,10-Methenyltetrahydrofolate -> 10-Formyltetrahydrofolate + H+ in the cytosol. Methenyltetrahydrofolate cyclohydrolase (EC 1.5.1.15, 3.5.4.9), encoded by k141_132_33.
- H2O + 5,10-Methenyltetrahydrofolate -> 5-Formyltetrahydrofolate + H+ in the cytosol. Tetrahydrofolate aminomethyltransferase (EC 2.1.2.10), encoded by k141_154_19.
- 5-Formyltetrahydrofolate + H+ -> H2O + 5,10-Methenyltetrahydrofolate in the cytosol. Aminomethyltransferase (EC 2.1.2.10), encoded by k141_137_5.
- 5-Formyltetrahydrofolate + ATP -> ADP + 5,10-Methenyltetrahydrofolate + Phosphate in the cytosol. 5 formethyltetrahydrofolate cyclo ligase (EC 6.3.3.2), encoded by k141_137_5.
- 5,10-Methylenetetrahydrofolate + Nicotinamide adenine dinucleotide -> 5,10-Methenyltetrahydrofolate + Nicotinamide adenine dinucleotide - reduced in the cytosol. Methylenetetrahydrofolate dehydrogenase  NAD (EC 1.5.1.15), encoded by k141_132_33 or k141_23_28.

Genes: k141_95_48, k141_137_10, k141_33_63, k141_137_5, k141_132_33, k141_197_16, k141_152_20, k141_190_53, k141_154_4, k141_23_28, k141_154_19